AGORA2 Escherichia coli DEC9E: Exchange/demand reaction
Organism: Escherichia coli DEC9E
579 reactions and 109 genes.

- ATP + H2O → ADP + H+ + phosphate in the cytosol. Demand for ATP, Cytosolic, no gene assigned.
- → DNA replication in the cytosol. DNA replication, encoded by (WP_000918826.1 or BE89_RS06875) and unknown gene and (BE89_RS03855 or WP_000072067.1) and (WP_001281242.1 or BE89_RS11855) and BE89_RS02465 and BE89_RS23850 and unknown gene and (BE89_RS17035 or WP_001342100.1) and unknown gene and BE89_RS18860 and unknown genes and BE89_RS04580 and BE89_RS21370 and (BE89_RS02005 or WP_000126687.1) and BE89_RS07085 and unknown genes and BE89_RS10760 and BE89_RS07050 and unknown gene and (BE89_RS03870 or WP_000059106.1) and BE89_RS03865.
- → Protein biosynthesis in the cytosol. Protein biosynthesis, encoded by BE89_RS02205 and BE89_RS05610 and BE89_RS15250 and BE89_RS05640 and BE89_RS05560 and BE89_RS05615 and unknown gene and (BE89_RS04585 or BE89_RS23180) and BE89_RS14640 and BE89_RS05490 and unknown gene and BE89_RS12560 and BE89_RS03160 and BE89_RS22090 and BE89_RS06010 and BE89_RS14625 and BE89_RS06880 and BE89_RS09265 and BE89_RS05555 and BE89_RS02210 and BE89_RS03535 and BE89_RS01065 and unknown gene and BE89_RS24635 and BE89_RS0124745 and BE89_RS05545 and (BE89_RS01680 or BE89_RS08245) and BE89_RS05580 and BE89_RS05630 and BE89_RS13790 and BE89_RS06305 and BE89_RS05565 and BE89_RS03875 and BE89_RS06015 and BE89_RS14635 and BE89_RS19615 and BE89_RS05635 and BE89_RS10290 and BE89_RS05575 and BE89_RS06210 and BE89_RS05605 and unknown gene and BE89_RS05525 and BE89_RS23925 and BE89_RS09915 and BE89_RS05535 and BE89_RS14630 and BE89_RS05520 and (WP_000004477.1 or BE89_RS05680) and BE89_RS05280 and BE89_RS05585 and BE89_RS05550 and BE89_RS06205 and BE89_RS02200 and BE89_RS18910 and BE89_RS21360 and BE89_RS05540 and BE89_RS05595 and BE89_RS03530 and BE89_RS05600 and BE89_RS05590 and BE89_RS03155 and BE89_RS23830 and BE89_RS0127480 and (BE89_RS23185 or BE89_RS05625) and BE89_RS00785 and BE89_RS10820 and BE89_RS05485 and BE89_RS05530 and BE89_RS01055 and BE89_RS09900 and BE89_RS05570 and BE89_RS14645 and unknown gene and BE89_RS01060 and BE89_RS05650 and BE89_RS19795.
- → RNA transcription in the cytosol. RNA transcription, encoded by BE89_RS05645 and unknown genes and (WP_001031055.1 or BE89_RS06285) and BE89_RS02190 and (BE89_RS03880 or WP_000239730.1) and BE89_RS10035 and BE89_RS11420 and unknown gene and BE89_RS06925 and (BE89_RS06870 or WP_000437371.1) and BE89_RS09910.
Boundary reactions, cytosol, leaves the system: 4-Hydroxy-benzyl alcohol; 5-deoxyribose; 5-Methylthio-D-ribose; S-Adenosyl-4-methylthio-2-oxobutanoate; glycolaldehyde; Hydroquinone; Sodium; Biotin; 5-Deoxyadenosine; glycine betaine; KDO(2)-lipid IV(A) with laurate; [ThiS protein].
Boundary reactions, cytosol, both ways: 4,5-dihydroxy-2,3-pentanedione; Produced biomass; 5,6-Dimethylbenzimidazole; Sulfur; Thiocarboxy-[ThiS protein].
Boundary reactions, extracellular space, both ways: 1,5-Diaminopentane; 1-hydroxy S-ibuprofen; 1-hydroxy S-ibuprofen-glucuronide; 1-OH-midazolam-glucuronide; 1-OH-midazolam; 2-Dehydro-3-deoxy-D-gluconate; 2-Demethylmenaquinone 8; 2-hydroxy-atorvastatin-acid / ortho-hydroxy-atorvastatin acid; 2-hydroxy-atorvastatin-acyl-glucuronide; 2-hydroxy-atorvastatin-lactone / ortho-hydroxy-atorvastatin lactone; 2-hydroxy-atorvastatin-lactone-glucuronide; 2-hydroxy-S-ibuprofen; 2-hydroxy S-ibuprofen-glucuronide; 2-Oxobutanoate; 2-Hydroxycarbamazepine; 2-Hydroxy Carbamazepine Glucuronide; 2-Hydroxymetronidazole; 2-Hydroxymetronidazole Glucuronide; (3,4-dihydroxyphenyl)acetate; L-dopa; 3-hydroxy S-ibuprofen; 3-hydroxy S-ibuprofen-glucuronide; 3-Hydroxyphenylacetate; 3-methoxy-acetaminophen; 3-Hydroxycarbamazepine; 3-Hydroxy Carbamazepine Glucuronide; 3-Hydroxydesloratadine; 3-Hydroxydesloratadine Glucuronide; 3-Hydroxy N-Desethylamiodarone (3-Hydroxy_MDEA) (M8); 3-Hydroxy N-Desethylamiodarone Glucuronide (3-Hydroxy_MDEA_Glc) (M15); 3-Hydroxymorphinan; 3-Hydroxymorphinan O-Glucuronide; 4-Aminobutanoate; 4-Aminobenzoate; 4-Dehydroxytempol; 4-Dehydroxytempol 1-O-Glucuronide; 4-OH-midazolam-glucuronide; (4-hydroxyphenyl)acetaldehyde; 4-Hydroxydiclofenac; 4-Hydroxydiclofenac Glucuronide; 4-Hydroxybenzyl Ketoprofen; 4-Hydroxybenzyl Ketoprofen Glucuronide; 4-Hydroxy Levamisole (M1); 4-Hydroxy Levamisole Glucuronide; 4-Hydroxymethamphetamine; 4-Hydroxymethamphetamine Glucuronide; 4-Hydroxypropanolol; 4-Hydroxypropranolol Glucuronide; 4-Hydroxytriazolam; 4-Hydroxy Triazolam Glucuronide; 4-Hydroxyvoriconazole; 4-Hydroxyvoriconazole Glucuronide; 4-OH-midazolam; 5-Fluorouracil; 5-Methyltetrahydrofolate; 5-Hydroxy-Sulfapyridine; 5-Hydroxy-Sulfapyridine-O-Glucuronide; 5-hydroxy-fluvastatin; 5-hydroxy-fluvastatin-glucuronide; 6-beta-OH-gliclazide; 6-beta-OH-gliclazide-glucuronide; 6-hydroxy-fluvastatin; 6-hydroxy-fluvastatin-glucuronide; 7-Aminoclonazepam; 7-beta-OH-gliclazide; 7-beta-OH-gliclazide-glucuronide; 7-Dehydrochenodeoxycholate; 3alpha,12alpha-Dihydroxy-7-oxo-5beta-cholanate; 7-hydroxy-Efavirenz; 7-hydroxy-Efavirenz Glucuronide; 8,14-Dihydroxyefavirenz; 8,14-Dihydroxyefavirenz Glucuronide; 8-hydroxy-Efavirenz; 8-hydroxy-Efavirenz Glucuronide; chenodeoxycholate; L-cysteate(1-); N-Hydroxylated Phenacetin; N-Hydroxylated Phenacetin Glucuronide; R-6-Hydroxywarfarin; R-6-Hydroxywarfarin Glucuronate; R-7-Hydroxywarfarin; R-7-Hydroxy Warfarin Glucuronate; R-8-Hydroxywarfarin; R-8-Hydroxywarfarin Glucuronate; S-4-Hydroxywarfarin; S-4-Hydroxywarfarin Glucuronate; S-6-Hydroxywarfarin; S-6-Hydroxywarfarin Glucuronate; Acetate; Acetyl 4-Aminobenzoylglycine; Acetyl 4-Aminobenzoylglycine Glucuronide; Acetaldehyde; N-acetyl-D-glucosamine; acetaminophen/ paracetamol; Acetaminophen Glucuronide; Acetaminophen glucuronide; Adenosine; Adenosylcobalamin; 2-Oxoglutarate; D-alanine; L-alanine; L-alanyl-L-aspartate; L-alanyl-L-glutamine; L-alanyl-L-glutamate; L-alanylglycine; L-alanyl-L-histidine; L-alanyl-L-leucine; L-alanyl-L-threonine; Allantoin; 4-Hydroxyalprazolam; 4-Hydroxyalprazolam Glucuronide; Alpha-Hydroxyalprazolam; Alpha-Hydroxyalprazolam Glucuronide; Desmethylalfentanil (AM14); Desmethylalfentanil Glucuronide (AM14 Glucuronide); AM1c (cyclosporine); AM1c-glucuronide (cyclosporine); N-(4-Hydroxyphenyl)Propanamide (AM5); N-(4-Hydroxyphenyl)Propanamide Glucuronide (AM5 Glucuronide); Desmethylnoralfentanil (AM6); Desmethylnoralfentanil Glucuronide (AM6 Glucuronide); Amiodarone; Carboxylamiodarone (M12); Carboxylamiodarone Glucuronide (M19); Amiodarone Glucuronide (M16); 4-Aminobenzoylglycine; 4-Aminobenzoylglycine Glucuronide; Oxidation Product Of M3 M6; Amantadine M6 Glucuronide; 7-Amino Nitrozepam; L-arabinose; Arbutin; L-arginine; L-asparagine; arsenite; arsenate; L-aspartate; atorvastatin-acid; atorvastatin-acyl-glucuronide / G2; atorvastatin-ether-glucuronide -G1; atorvastatin-lactone; atorvastatin-lactone-ether-glucuronide / G3; (Bis-(P-Hydroxyphenyl)-Pyridyl-2-Methane; Bis-(P-Hydroxy-Phenyl)-Pyridyl-2-Methane Glucuronide; BILR 355; BILR M10; BILR M12; BILR M14; BILR M15; BILR M16.
Boundary reactions, extracellular space, both ways: BILR M7; Bosentan; Bosentan Glucuronide; Biotin; butanesulfonate; benzoate; Benzoic Acid Glucuronide; Benzamide; calcium(2+); S-carboxy ibuprofen; S-carboxy ibuprofen glucuronide; Cob(I)alamin; Cob(II)alamin; Carbamazepine; Carbamazepine Glucuronide; Cadmium; CD6168; CD6168 Glucuronide; cellobiose; L-cysteinylglycine; Chloramphenicol; Chloramphenicol 3-Glucuronide; Choline; Cholate; Citrate; Chloride; Celecoxib; Carboxycelecoxib; Carboxycelecoxib Glucuronide; Celecoxib Glucuronide; Clopidogrel Carboxylic Acid; Clopidogrel Acyl-Beta-D-Glucuronide; Carbon dioxide; Co2+; L-Carnitine; cerivastatin-M1; cerivastatin-M23; cytosine; crotonobetaine; Cu2+; cerivastatin-M1-glucuronide; cerivastatin-M23-glucuronide; Cyanate; Cytidine; Clonazepam; Deaminated Amiodarone (M5); Deaminated Amiodarone Glucuronide (M14); 2-deoxyadenosine; Diclofenac; Diclofenac Acyl Glucuronide; deoxycholic acid; Deoxycytidine; Di-N-Desethylamiodarone (DDEA); Di-N-Desethylamiodarone Glucuronide Conjugate (DDEA_Glc); Desmethylastemizole; Desmethylastemozole Glucuronide; Gemcitabine; 2,2-Difluorodeoxyuridine; glycochenodeoxycholate; Deoxyguanosine; 5,6-Dihydro-5-fluorouracil; 2,3-dihydroxicinnamic acid; 3-(2,3-Dihydroxyphenyl)propanoate; Digoxin; Digoxin 16-Glucuronide; Deoxyinosine; Deleobuvir; Deleobuvir Glucuronide; Dimethylamine; Dimethyl sulfide; Dimethyl sulfoxide; 5-O-Desmethyl Donepezil; 6-O-Desmethyldonepezil; Donepezil Metabolite M11; Donepezil Metabolite M12; Donepezil Metabolite M13; Donepezil Metabolite M14; Donepezil Metabolite M9; Etravarine Dihydroxylated (M4, M5, M6); Etravarine Dihydroxylated Glucuronide; Dihydroxyvoriconazole; Dihydroxyvoriconazole Glucuronide; Dopamine; 2-deoxy-D-ribose; Deoxyuridine; Dextrorphan; Dextrorphan O-Glucuronide; Efavirenz; Efavirenz Glucuronide; Eltrombopag; Eltrombopag Glucuronide (M2); Eltrombopag M3 (Glucuronide Conjugate); Eltrombopag M4 (Glucuronide Conjugate); Estradiol c; 17beta-estradiol 3-glucosiduronic acid; Estriol c; 16-Glucuronide-estriol; Estrone cytosol; estrone 3-glucosiduronic acid; Ethanolamine; ethanesulfonate; Ethanol; Ezetimibe; Ezetimibe Glucuronide; formaldehyde; 5-Fluorocytosine; Fe2+; Fe3+; Ferrichrome; Folate; Formate; D-Fructose; D-Fructuronate; L-Fucose 1-phosphate; Fumarate; fluvastatin; fluvstatin-glucuronide; des-isopropyl-dihydro-fluvastatin-tetranor; des-isopropyl-dihydro-fluvastatin-tetranor-glucuronide; D-Glucose 6-phosphate; D-Galactose; D-Galactarate; D-Galactonate; galactitol; D-Galacturonate; D-Glucosamine; gamma-butyrobetaine; glycocholate; glucuronide-conjugate of 3-methoxy-acetaminophen; D-glucose; D-gluconate; D-glucarate(2-); D-glucuronate; L-glutamine; Galantamine; Galantamine Glucuronide; L-glutamate; Glycine; Glycyl-L-asparagine; Glycyl-L-aspartate; glycine betaine; Glycerol; Glycerol 3-phosphate; glycolate; Gly-Cys; Glycyl-L-glutamine; Glycyl-L-glutamate; Glycylleucine; Glycyl-L-methionine; Glycylphenylalanine.
Boundary reactions, extracellular space, both ways: Glycylproline; Glycyl-L-tyrosine; Gemfibrozil; Gemfibrozil 1-O-Beta-Glucuronide; Gemfibrozil M1 (4-Ring Hydroxylated Metabolite); Gemfibrozil M2 (Benzyl Alcohol Metabolite); Gemfibrozil M3 (Benzoic Acid Metabolite); M3 Glucuronide; M2 Glucuronide; M1 Glucuronide; Guanosine; glucuronide-thiomethyl-acetaminophen conjugate; proton; Hydrogen; Water; Hexadecanoate (n-C16:0); hexanesulfonate; Hg2+; L-histidine; Hesperetin; Hesperetin 3,7-Diglucuronide; Hesperetin 3-O-Glucuronide (Aglycone Of Hesperidin); Hesperetin 3-O-Sulfate; Hesperetin 3-O-Glucuronide 7-Sulfate; Hesperetin 7-O-Glucuronide (Aglycone Of Hesperidin); Hesperetin 7-O-Sulfate; Hesperetin 7-O-Glucuronide 3-Sulfate; Hypoxanthine; ibuprofen-S; ibuprofen acyl glucuronide; L-Idonate; L-isoleucine; Indomethacin; Indomethacin Glucuronide; indole-3-acetate; Indole; Inosine; Indinavir; Indanyl Glucuronide M1; Isethionic acid; Isosorbide 5-Mononitrate; Isosorbide 5-Mononitrate 2-Beta-D-Glucuronide; potassium; Ketoprofen (2-(3-Benzoylphenyl)Propionic Acid); Ketoprofen Glucuronide; D-lactate; L-lactate; Lactulose; Lactose; L-leucine; Losartan-E3174/ losartan-M6; Losartan; Losartan-N1-glucuronide; Losartan-M4 (glucuronide derivative); Losartan-N2-glucuronide / Losartan-M7; L-lysine; L-malate; Maltose; Maltohexaose; maltotriose; D-Mannose; D-Mannose 6-phosphate; mannotriose (beta-1,4); Midazolam; Midazolam Glucuronide; Midazolam-Glucuronide; Melibiose; methanol; D-Methionine; L-methionine; L-methionyl-L-alanine; L-methionine-R-sulfoxide; L-Methionine Sulfoxide; magnesium; Misonidazole; Misonidazole Glucuronide; Mn2+; D-Mannitol; 3-(n-Morpholino)Propanesulfonic Acid; Menaquinone 7; Menaquinone 8; Morphine; Morphine 3-Glucuronide; Morphine 6-Glucuronide; methanesulfonate; Metronidazole; Metronidazole Beta-D-Glucuronide; Sodium; Nicotinate; Nicotinamide; Nitrosochloramphenicol; Ammonium; NMN; Nitrite; Nitrate; Nisoldipine (M5); Nisoldipine (M5) Glucuronide; Norverapamil; Norverapamil Glucuronide; Nitrazepam, Benzalin, Neozepam; O2; octadecanoate (n-C18:0); O-Desmethylepigalantamine; O-Desmethylepigalantamine Glucuronide; O-Desmethylgalantamine; O-Desmethylgalantamine Glucuronide; Etravarine Monohydroxylated (M1, M2, M3); Etravarine Monohydroxylated Glucuronide (M7); P-Hydroxyphenobarbital; Phenobarbital O-Glucuronide; Ornithine; oxalate(2-); phenylacetate; Lead; p-Cresol; L-phenylalanine; Protoheme; p-hydroxyphenylpropionic acid; 3-(3-Hydroxyphenyl)Propionate Glucuronide; Phenacetin Glucuronide; hydrogenphosphate; Pimelate; (R)-Pantothenate; Propionate; Diphosphate; Phenylpropanoate; L-proline; Probenecid; Probenecid Acyl Beta-D-Glucuronide; Prontosil; Prontosil Glucuronide; Propranolol; Propranolol Glucuronide; Paroxetine Mi; Paroxetine Mii; Paroxetine Mii Glucuronide; Paroxetine Mi Glucuronide; Putrescine; pitavastatin; pitavastatin-glucuronide; pravastatin; pravastatin glucuronide; Pyridoxamine; Pyridoxal; Pyridoxine; R406; Lactam N-Glucuronide Of R406; R529; Glucuronide R529; R788 (Fostamatinib).
Boundary reactions, extracellular space, both ways: Regorafenib; regorafenib-N-ß-glucuronide; Repaglinide; Repaglinide Acyl-Beta-D-Glucuronide; D-ribose; Riboflavin; SKF 104557 (N-Despropyl Ropinirole); SKF 104557 Carbamyl Glucuronide; SKF 96990; SKF 96990 Glucuronide; Hydroxy Ropinirole; SKF 89124 Glucuronide; rosuvastatin; rosuvastatin-glucuronide; Salicin; Sb-611855 (Intermediate Of M3); Sb_Y (Intermediate Of M4); D-glucitol; SCH 488128; SCH 57871; SCH 57871 Glucuronide; selenate; selenite; D-serine; L-serine; Nw 1689 (N-Dealkylated Safinamide); Nw 1689 Acyl Glucuronide; Sulfathiazole; Sulfathiazole Glucuronide; Siroheme; simvastatin-acyl-glucuronide; 2-Sulfamoylacetylphenol; 2-Sulfamoylacetylphenol Glucuronide; simvastatin dihydroxy acid form; SN-38; SN38 glucuronide; sulfate; Spermidine; Sulfinpyrazone; Sulfinpyrazone Glucuronide; Sulfinpyrazone Sulfone; Sulfinpyrazone Sulfone Glucuronide; Sitagliptin; Sitagliptin M3 (Ether Glucuronide Conjugate Of A Hydroxylated Derivative); Sitagliptin M4 (N-Carbomyl Glucuronide Conjugate); Stachyose; Succinate; Sucrose; sulfoacetate; D-Tagaturonate; N-(2-Methyl-3-Chlorophenyl)-Anthranilic Acid; Taurine; taurocholate; taurochenodeoxycholate; Taurodeoxycholic acid; Troglitazone; Troglitazone Glucuronide; 5,6,7,8-Tetrahydrofolate; Thiamin; L-threonine; thiomethyl-sulphoxide-conjugate-acetaminophen; Thymidine; Tolfenamic Acid; Tolfenamic Acid 1A; Tolfenamic Acid 1B; Tolfenamic Acid 1X; Tolfenamic Acid 2; Tolfenamic Acid 2A; Tolfenamic Acid 3; Tolfenamic Acid 4; N-(2-Hydroxymethyl-3-Chlorophenyl)-Anthranilic Acid; N-(2-Hydroxymethyl-3-Chloro-4-Hydroxyphenyl)-Anthranilic Acid; N-(2-Formyl-3-Chlorophenyl) Anthranilic Acid; N-(2-Methyl-3- Chloro-4-Hydroxyphenyl)-Anthranilic Acid; Tolfenamic Acid M4A; N-(2-Methyl-3-Chloro-5-Hydroxyphenyl)-Anthranilic Acid; Tolfenamic Acid M5A; Tolfenamic Acid M5B; N-(2-Carboxy-3-Chlorophenyl)-Anthranilic Acid; N-(2-Methyl-3-Chloro-4-Metoxyphenyl)-Anthranilic Acid; Telmisartan; Telmisartan Glucuronide; trimethylamine; thiomethyl-conjugate-acetaminophen; Trimethylamine N-oxide; Tolcapone; Tolcapone N-Acetyl Amino Metabolite; Tolcapone N-Acetyl Amino Glucuronide; Tolcapone Amine Derivative; Tolcapone Amine Glucuronide; Tolcapone 3-Beta-D-Glucuronide; Tempol 1-O-Glucuronide And 4-O-Glucoside; Tempol 4-O-Glucoside; Tempol 4-O-Glucuronide; Tempol Hydroxylamine; Trehalose; L-tryptophan; thiomethyl-sulphoxide-acetaminophen-glucuronide; thiosulfate(2-); tetradecanoate (n-C14:0); L-tyrosine; uracil; Uridine; L-valine; Xanthine; xanthosine; aldehydo-D-xylose; Zinc.